Cardiolipin Biosynthesis CL(16:1(9Z)/22:5(7Z,10Z,13Z,16Z,19Z)/22:5(7Z,10Z,13Z,16Z,19Z)/22:5(4Z,7Z,10Z,13Z,16Z)) (SMP0027889, PW028766)

Organism: Homo sapiens
Category: Metabolite Pathway / Metabolic

Description:
Cardiolipin (CL) is an important component of the inner mitochondrial membrane where it constitutes about 20% of the total lipid composition. It is essential for the optimal function of numerous enzymes that are involved in mitochondrial energy metabolism. (Wikipedia) Cardiolipin biosynthesis occurs mainly in the mitochondria, but there also exists an alternative synthesis route for CDP-diacylglycerol that takes place in the endoplasmic reticulum. This second route may supplement this pathway. All membrane-localized enzymes are coloured dark green in the image. First, dihydroxyacetone phosphate (or glycerone phosphate) from glycolysis is used by the cytosolic enzyme glycerol-3-phosphate dehydrogenase [NAD(+)] to synthesize sn-glycerol 3-phosphate. Second, the mitochondrial outer membrane enzyme glycerol-3-phosphate acyltransferase esterifies an acyl-group to the sn-1 position of sn-glycerol 3-phosphate to form 1-acyl-sn-glycerol 3-phosphate (lysophosphatidic acid or LPA). Third, the enzyme 1-acyl-sn-glycerol-3-phosphate acyltransferase converts LPA into phosphatidic acid (PA or 1,2-diacyl-sn-glycerol 3-phosphate) by esterifying an acyl-group to the sn-2 position of the glycerol backbone. PA is then transferred to the inner mitochondrial membrane to continue cardiolipin synthesis. Fourth, magnesium-dependent phosphatidate cytidylyltransferase catalyzes the conversion of PA into CDP-diacylglycerol. Fifth, CDP-diacylglycerol--glycerol-3-phosphate 3-phosphatidyltransferase synthesizes phosphatidylglycerophosphate (PGP). Sixth, phosphatidylglycerophosphatase and protein-tyrosine phosphatase dephosphorylates PGP to form phosphatidylglycerol (PG). Last, cardiolipin synthase catalyzes the synthesis of cardiolipin by transferring a phosphatidyl group from a second CDP-diacylglycerol to PG. It requires a divalent metal cation cofactor.

Reactions:
1. NADH + Dihydroxyacetone phosphate + Hydrogen Ion => NAD + Glycerol 3-phosphate; catalyst: Glycerol-3-phosphate dehydrogenase [NAD(+)], cytoplasmic (GPD1)
2. Palmitoleyl-CoA + Glycerol 3-phosphate => Coenzyme A + LPA(16:1(9Z)/0:0); catalyst: Glycerol-3-phosphate acyltransferase 1, mitochondrial (GPAM)
3. Clupanodonoyl-CoA + LPA(16:1(9Z)/0:0) => Coenzyme A + PA(16:1(9Z)/22:5(7Z,10Z,13Z,16Z,19Z)); catalyst: 1-acyl-sn-glycerol-3-phosphate acyltransferase epsilon (AGPAT5)
4. PA(16:1(9Z)/22:5(7Z,10Z,13Z,16Z,19Z)) + Cytidine triphosphate => Pyrophosphate + CDP-DG(16:1(9Z)/22:5(7Z,10Z,13Z,16Z,19Z)); catalyst: Phosphatidate cytidylyltransferase 2 (CDS2); EC 2.7.7.41
5. Glycerol 3-phosphate + CDP-DG(16:1(9Z)/22:5(7Z,10Z,13Z,16Z,19Z)) => Cytidine monophosphate + PGP(16:1(9Z)/22:5(7Z,10Z,13Z,16Z,19Z)); catalyst: CDP-diacylglycerol--glycerol-3-phosphate 3-phosphatidyltransferase, mitochondrial (PGS1); EC 2.7.8.5
6. PGP(16:1(9Z)/22:5(7Z,10Z,13Z,16Z,19Z)) + Water => PG(16:1(9Z)/22:5(7Z,10Z,13Z,16Z,19Z)) + Phosphate; catalyst: Phosphatidylglycerophosphatase and protein-tyrosine phosphatase 1 (PTPMT1)
7. CDP-DG(22:5(7Z,10Z,13Z,16Z,19Z)/22:5(4Z,7Z,10Z,13Z,16Z)) + PG(16:1(9Z)/22:5(7Z,10Z,13Z,16Z,19Z)) => Cytidine monophosphate + CL(16:1(9Z)/22:5(7Z,10Z,13Z,16Z,19Z)/22:5(7Z,10Z,13Z,16Z,19Z)/22:5(4Z,7Z,10Z,13Z,16Z)); catalyst: Cardiolipin synthase (CRLS1)

Linked pathways:
Glycolysis via Dihydroxyacetone phosphate

Proteins:
Phosphatidate cytidylyltransferase 2 (CDS2, O95674); Cardiolipin synthase (CRLS1, Q9UJA2); CDP-diacylglycerol--glycerol-3-phosphate 3-phosphatidyltransferase, mitochondrial (PGS1, Q32NB8); Glycerol-3-phosphate acyltransferase 1, mitochondrial (GPAM, Q9HCL2); Glycerol-3-phosphate dehydrogenase [NAD(+)], cytoplasmic (GPD1, P21695); Phosphatidylglycerophosphatase and protein-tyrosine phosphatase 1 (PTPMT1, Q8WUK0); 1-acyl-sn-glycerol-3-phosphate acyltransferase epsilon (AGPAT5, Q9NUQ2)

Metabolites:
CDP-DG(16:1(9Z)/22:5(7Z,10Z,13Z,16Z,19Z)); CDP-DG(22:5(7Z,10Z,13Z,16Z,19Z)/22:5(4Z,7Z,10Z,13Z,16Z)); CL(16:1(9Z)/22:5(7Z,10Z,13Z,16Z,19Z)/22:5(7Z,10Z,13Z,16Z,19Z)/22:5(4Z,7Z,10Z,13Z,16Z)); Clupanodonoyl-CoA; Coenzyme A; Cytidine monophosphate; Cytidine triphosphate; Dihydroxyacetone phosphate; Glycerol 3-phosphate; Hydrogen Ion; LPA(16:1(9Z)/0:0); NAD; NADH; PA(16:1(9Z)/22:5(7Z,10Z,13Z,16Z,19Z)); PG(16:1(9Z)/22:5(7Z,10Z,13Z,16Z,19Z)); PGP(16:1(9Z)/22:5(7Z,10Z,13Z,16Z,19Z)); Palmitoleyl-CoA; Phosphate; Pyrophosphate; Water

References:
PMID 16678169, PMID 21173190, PMID 22409430, PMID 18238778, PMID 16460752, PMID 24549054, PMID 7772607, PMID 14702039, PMID 17974005